Lactobacillus jensenii JV-V16 (Tjmoutinho/Lactobacillus): Pantothenate and CoA biosynthesis
Organism: Lactobacillus jensenii
9 reactions and 4 genes.
The model file names no subsystems; reactions are grouped by the subsystem or pathway that their identifiers have in BiGG, VMH, KEGG or MetaCyc, so a group may be only a fragment of its pathway.

- ATP + PAN ⇌ ADP + H+ + 4-phosphopantothenate in the cytosol. ATP:pantothenate 4'-phosphotransferase (EC 2.7.1.33), encoded by 525329_._3_._peg_._1026 or 525329_._3_._peg_._1026.
- CTP + L-Cysteine + 4-phosphopantothenate → PPi + CMP + 2 H+ + (R)-4'-Phosphopantothenoyl-L-cysteine in the cytosol. (R)-4'-Phosphopantothenate:L-cysteine ligase (EC 6.3.2.5), encoded by 525329_._3_._peg_._730.
- ATP + N-Pantothenoylcysteine ⇌ ADP + H+ + (R)-4'-Phosphopantothenoyl-L-cysteine in the cytosol. ATP:pantothenate 4'-phosphotransferase (EC 2.7.1.33), encoded by 525329_._3_._peg_._1026.
- H+ + (R)-4'-Phosphopantothenoyl-L-cysteine → CO2 + Phosphopantetheine in the cytosol. N-[(R)-4'-Phosphopantothenoyl]-L-cysteine carboxy-lyase (EC 4.1.1.36), encoded by 525329_._3_._peg_._730 and 525329_._3_._peg_._730.
- ATP + Phosphopantetheine ⇌ PPi + Dephospho-CoA in the cytosol. ATP:pantetheine-4'-phosphate adenylyltransferase (EC 2.7.7.3), encoded by 525329_._3_._peg_._187.
- ATP + Dephospho-CoA → ADP + CoA + H+ in the cytosol. ATP:dephospho-CoA 3'-phosphotransferase (EC 2.7.1.24), encoded by 525329_._3_._peg_._329.
- ATP + Pantetheine ⇌ ADP + H+ + Phosphopantetheine in the cytosol. ATP:pantothenate 4'-phosphotransferase (EC 2.7.1.33, 2.7.1.34), encoded by 525329_._3_._peg_._1026.
- ATP + L-Cysteine + 4-phosphopantothenate → PPi + AMP + 2 H+ + (R)-4'-Phosphopantothenoyl-L-cysteine in the cytosol. (R)-4'-Phosphopantothenate:L-cysteine ligase (EC 6.3.2.5, 6.3.2.51), encoded by 525329_._3_._peg_._730.
- CoA + apo-ACP → Adenosine 3-5-bisphosphate + ACP in the cytosol. CoA:apo-[acyl-carrier-protein] pantetheinephosphotransferase (EC 2.7.8.-, 2.7.8.7), no gene assigned.